Pathway: Glycolysis / Gluconeogenesis - Moraxella sp. K02
KEGG pathway mork00010
Organism: Moraxella sp. K02 (Prokaryotes > Bacteria > other Gammaproteobacteria > Moraxella)
Projected from a reference pathway through KEGG orthologs, so not all of it need apply to this organism.
Only part of this genome's gene assignments is listed here.
Class: Metabolism > Carbohydrate metabolism

Glycolysis is the process of converting glucose into pyruvate and generating small amounts of ATP (energy) and NADH (reducing power). It is a central pathway that produces important precursor metabolites: six-carbon compounds of glucose-6P and fructose-6P and three-carbon compounds of glycerone-P, glyceraldehyde-3P, glycerate-3P, phosphoenolpyruvate, and pyruvate. Acetyl-CoA, another important precursor metabolite, is produced by oxidative decarboxylation of pyruvate. When the enzyme genes of this pathway are examined in completely sequenced genomes, the reaction steps of three-carbon compounds from glycerone-P to pyruvate form a conserved core module, which is found in almost all organisms and which sometimes contains operon structures in bacterial genomes. Gluconeogenesis is a synthesis pathway of glucose from noncarbohydrate precursors. It is essentially a reversal of glycolysis with minor variations of alternative paths.

Reactions:
  alpha-D-Glucose 6-phosphate <=> D-Fructose 6-phosphate (R13199, EC 5.3.1.9). Catalysed by glucose-6-phosphate isomerase: pgi (MOXK02_19840).
  D-Fructose 1,6-bisphosphate <=> Glycerone phosphate + D-Glyceraldehyde 3-phosphate (R01068, EC 4.1.2.13). Catalysed by fructose-bisphosphate aldolase, class II: fba (MOXK02_09920).
  Glycerone phosphate <=> D-Glyceraldehyde 3-phosphate. D-Glyceraldehyde 3-phosphate <=> Glycerone phosphate (R01015, EC 5.3.1.1). Catalysed by triosephosphate isomerase (TIM): tpiA (MOXK02_20030).
  3-Phospho-D-glycerate <=> 2-Phospho-D-glycerate. 2-Phospho-D-glycerate <=> 3-Phospho-D-glycerate (R01518, EC 5.4.2.12). Catalysed by 2,3-bisphosphoglycerate-independent phosphoglycerate mutase: gpmI (MOXK02_12470).
  2-Phospho-D-glycerate <=> Phosphoenolpyruvate. 2-Phospho-D-glycerate <=> Phosphoenolpyruvate + H2O (R00658, EC 4.2.1.11). Catalysed by enolase 1/2/3: eno (MOXK02_03870).
  Pyruvate + Thiamin diphosphate => 2-(alpha-Hydroxyethyl)thiamine diphosphate. Pyruvate + Thiamin diphosphate <=> 2-(alpha-Hydroxyethyl)thiamine diphosphate + CO2 (R00014, EC 1.2.4.1). Catalysed by pyruvate dehydrogenase E1 component: aceE (MOXK02_10650).
  2-(alpha-Hydroxyethyl)thiamine diphosphate + Enzyme N6-(lipoyl)lysine <=> [Dihydrolipoyllysine-residue acetyltransferase] S-acetyldihydrolipoyllysine + Thiamin diphosphate (R03270, EC 1.2.4.1). Catalysed by pyruvate dehydrogenase E1 component: aceE.
  Enzyme N6-(dihydrolipoyl)lysine <=> Enzyme N6-(lipoyl)lysine. Enzyme N6-(dihydrolipoyl)lysine + NAD+ <=> Enzyme N6-(lipoyl)lysine + NADH + H+ (R07618, EC 1.8.1.4). Catalysed by dihydrolipoyl dehydrogenase: lpdA (MOXK02_19880).
  alpha-D-Glucose 6-phosphate <=> beta-D-Glucose 6-phosphate (R02739, EC 5.3.1.9). Catalysed by glucose-6-phosphate isomerase: pgi.
  alpha-D-Glucose 6-phosphate <=> beta-D-Fructose 6-phosphate (R02740, EC 5.3.1.9). Catalysed by glucose-6-phosphate isomerase: pgi.
  Ethanol <=> Acetaldehyde. Ethanol + NAD+ <=> Acetaldehyde + NADH + H+ (R00754, EC 1.1.1.1). Catalysed by S-(hydroxymethyl)glutathione dehydrogenase / alcohol dehydrogenase: MOXK02_20450.
